544645.0 (lanl/friendlyNets): Lysine degradation
Organism: Butyricimonas virosa
5 reactions and 7 genes.
The model file names no subsystems; reactions are grouped by the subsystem or pathway that their identifiers have in BiGG, VMH, KEGG or MetaCyc, so a group may be only a fragment of its pathway.

reaction | equation | compartment | EC | gene rule | PMID
rxn00321_c0: L-Lysine 2,3-aminomutase | L-Lysine ⇌ L-beta-Lysine | cytosol | 5.4.3.2 | QRO49070.1 or QRO51091.1 | -
rxn02344_c0: (3S)-3,6-Diaminohexanoate 5,6-aminomutase | L-beta-Lysine ⇌ (3S,5S)-3,5-Diaminocaproate | cytosol | 5.4.3.3 | QRO51090.1 or QRO51089.1 | -
rxn00994_c0: Butanoyl-CoA:acetoacetate CoA-transferase | Acetoacetate + Butyryl-CoA ⇌ Butyrate + Acetoacetyl-CoA | cytosol | 2.8.3.9 | QRO51088.1 or QRO51096.1 | -
rxn01662_c0: N6-(L-1,3-Dicarboxypropyl)-L-lysine:NAD+ oxidoreductase | Saccharopine + H2O + NAD ⇌ 2-Aminoadipate 6-semialdehyde + NADH + L-Glutamate + H+ | cytosol | 1.5.1.9 | QRO49997.1 | -
rxn02916_c0: 6-Amino-2-oxohexanoate cyclation | 2-Oxo-6-aminocaproate → delta1-Piperideine-2-carboxylate + H2O + H+ | cytosol | - | - | -